A KEGG organism pathway
Organism: Cronobacter sakazakii ATCC BAA-894 (Prokaryotes > Bacteria > Enterobacteria > Cronobacter)
Derived from the reference map by orthology, which does not show that the pathway is active here.

Genes
  ESA_02926: hypothetical protein [K01921; EC 6.3.2.4]
  ESA_03246: hypothetical protein [K01921; EC 6.3.2.4]
  ESA_01470: hypothetical protein [K01775; EC 5.1.1.1]
  ESA_00100: hypothetical protein [K01775; EC 5.1.1.1]
  ESA_03252: hypothetical protein [K01929; EC 6.3.2.10]
  ESA_03251: hypothetical protein [K01000; EC 2.7.8.13]
  ESA_03248: hypothetical protein [K02563; EC 2.4.1.227]

The pathway described above: Vancomycin resistance - Cronobacter sakazakii ATCC BAA-894
KEGG pathway esa01502
Class: Human Diseases > Drug resistance: antimicrobial

Vancomycin (VCM) is a glycopeptide antibiotic agent that inhibits the synthesis of peptidolgycan in the production of bacterial cell walls. It is active in most Gram-positive bacteria and acts by binding to the D-Ala-D-Ala C-terminus of pentapeptide, thus blocking the addition of subunits to the peptidoglycan backbone. The resistance to VCM was first described among enterococci in the late 1980s in Europe. Subsequently, vancomycin-resistant enteococci (VRE) have been observed in many countries. The genes encoding resistance are carried on plasmids that can tranfer themselves from cell to cell and on tranponsons that can jump from plamids to the chromosome. Up to now, at least six resistance operon types are characterized, namely VanA, VanB, VanC, VanD, VanE and VanG. The VanA and VanB operons are detected on plasmids or in the chromosome, whereas the rest are found in the chromosome. In addition, Streptomyces, which is non-pathogenic, non-glycopeptide-producing actinomycete, also shows high-level resistance to VCM. In Streptomyces, novel genes (vanK and vanJ) are characterized with no counterparts found in the resistance clusters of pathogenic bacteria. The expression of vancomycin resistance pathway is induced by the VanS-VanR two component system, and D-Ala-D-Lac or D-Ala-D-Ser dipsipeptides are formed in place of D-Ala-D-Ala dipeptide. Thus, VCM cannot bind to pentadepsipeptide[D-Lac] or pentadepsipeptide[D-Ser]. The D-Ala-D-Lac variation shows high levels of resistance to VCM, especially in VanA type, wheras the D-Ala-D-Ser variation shows low levels of resistance. The modified pepidoglycan can interact with cross-linking enzymes (PBPs), thus cell wall is successfully formed.
